# Biosynthesis of cofactors - Helobdella robusta
KEGG pathway hro01240
Organism: Helobdella robusta (Eukaryotes > Animals > other Protostomes > Annelids)
Derived from the reference map by orthology, which does not show that the pathway is active here.
Class: Pathway map

Heme biosynthesis, animals and fungi, glycine => heme (module M00868, complete in this genome)
1) Glycine => 5-Aminolevulinate. Succinyl-CoA + Glycine <=> 5-Aminolevulinate + CoA + CO2 (R00830, EC 2.3.1.37). Catalysed by 5-aminolevulinate synthase: HELRODRAFT_189320.
2) 5-Aminolevulinate => Porphobilinogen. 2 5-Aminolevulinate <=> Porphobilinogen + 2 H2O (R00036, EC 4.2.1.24). Catalysed by porphobilinogen synthase: HELRODRAFT_185301.
3) Porphobilinogen => Hydroxymethylbilane. 4 Porphobilinogen + H2O <=> Hydroxymethylbilane + 4 Ammonia (R00084, EC 2.5.1.61). Catalysed by hydroxymethylbilane synthase: HELRODRAFT_156805.
4) Hydroxymethylbilane => Uroporphyrinogen III. Hydroxymethylbilane <=> Uroporphyrinogen III + H2O (R03165, EC 4.2.1.75). Catalysed by uroporphyrinogen-III synthase: HELRODRAFT_164780.
5) Uroporphyrinogen III => Coproporphyrinogen III. Uroporphyrinogen III <=> Coproporphyrinogen III + 4 CO2 (R03197, EC 4.1.1.37). Catalysed by uroporphyrinogen decarboxylase: HELRODRAFT_191893.
6) Coproporphyrinogen III => Protoporphyrinogen IX. Coproporphyrinogen III + Oxygen <=> Protoporphyrinogen IX + 2 CO2 + 2 H2O (R03220, EC 1.3.3.3). Catalysed by coproporphyrinogen III oxidase: HELRODRAFT_86324.
7) Protoporphyrinogen IX => Protoporphyrin. Protoporphyrinogen IX + 3 Oxygen <=> Protoporphyrin + 3 Hydrogen peroxide (R03222, EC 1.3.3.4). Catalysed by protoporphyrinogen/coproporphyrinogen III oxidase: HELRODRAFT_110634.
8) Protoporphyrin => Heme. Protoporphyrin + Fe2+ <=> Heme + 2 H+ (R00310, EC 4.98.1.1). Catalysed by protoporphyrin/coproporphyrin ferrochelatase: HELRODRAFT_69010.

NAD biosynthesis, tryptophan => quinolinate => NAD (module M00912, complete in this genome)
1) L-Tryptophan => L-Formylkynurenine. L-Tryptophan + Oxygen <=> L-Formylkynurenine (R00678, EC 1.13.11.11). Catalysed by tryptophan 2,3-dioxygenase: HELRODRAFT_185454.
2) L-Formylkynurenine => L-Kynurenine. L-Formylkynurenine + H2O <=> Formate + L-Kynurenine (R01959, EC 3.5.1.9). Catalysed by arylformamidase: HELRODRAFT_159623.
3) L-Kynurenine => 3-Hydroxy-L-kynurenine. L-Kynurenine + Oxygen + NADPH + H+ <=> 3-Hydroxy-L-kynurenine + NADP+ + H2O (R01960, EC 1.14.13.9). Catalysed by kynurenine 3-monooxygenase: HELRODRAFT_102672.
4) 3-Hydroxy-L-kynurenine => 3-Hydroxyanthranilate. 3-Hydroxy-L-kynurenine + H2O <=> 3-Hydroxyanthranilate + L-Alanine (R02668, EC 3.7.1.3). Catalysed by kynureninase: HELRODRAFT_188733.
5) 3-Hydroxyanthranilate => 2-Amino-3-carboxymuconate semialdehyde. 3-Hydroxyanthranilate + Oxygen <=> 2-Amino-3-carboxymuconate semialdehyde (R02665, EC 1.13.11.6). Catalysed by 3-hydroxyanthranilate 3,4-dioxygenase: HELRODRAFT_185387.
6) 2-Amino-3-carboxymuconate semialdehyde => Quinolinate. Quinolinate + H2O <=> 2-Amino-3-carboxymuconate semialdehyde (R04293). Non-enzymatic.
7) Quinolinate => Nicotinate D-ribonucleotide. Nicotinate D-ribonucleotide + Diphosphate + CO2 <=> Quinolinate + 5-Phospho-alpha-D-ribose 1-diphosphate (R03348, EC 2.4.2.19). Catalysed by nicotinate-nucleotide pyrophosphorylase (carboxylating): HELRODRAFT_155947.
8) Nicotinate D-ribonucleotide => Deamino-NAD+. ATP + Nicotinate D-ribonucleotide <=> Diphosphate + Deamino-NAD+ (R03005, EC 2.7.7.1, 2.7.7.18). Catalysed by nicotinamide mononucleotide adenylyltransferase: HELRODRAFT_113251.
9) Deamino-NAD+ => NAD+. ATP + Deamino-NAD+ + L-Glutamine + H2O <=> AMP + Diphosphate + NAD+ + L-Glutamate (R00257, EC 6.3.5.1). Catalysed by NAD+ synthase (glutamine-hydrolysing): HELRODRAFT_191543.

Ubiquinone biosynthesis, eukaryotes, 4-hydroxybenzoate + polyprenyl-PP => ubiquinone (module M00128, complete in this genome)
1) 4-Hydroxybenzoate + all-trans-Polyprenyl diphosphate => 4-Hydroxy-3-polyprenylbenzoate. all-trans-Polyprenyl diphosphate + 4-Hydroxybenzoate <=> 4-Hydroxy-3-polyprenylbenzoate + Diphosphate (R05000, EC 2.5.1.39). Catalysed by 4-hydroxybenzoate polyprenyltransferase: HELRODRAFT_73737.
2) 4-Hydroxy-3-polyprenylbenzoate => 3,4-Dihydroxy-5-polyprenylbenzoate. 4-Hydroxy-3-polyprenylbenzoate + 2 Reduced [2Fe-2S] ferredoxin + Oxygen + 2 H+ <=> 3,4-Dihydroxy-5-polyprenylbenzoate + 2 Oxidized [2Fe-2S] ferredoxin + H2O (R08770, EC 1.14.15.45). Catalysed by 4-hydroxy-3-polyprenylbenzoate 5-hydroxylase / 2-methoxy-6-polyprenylphenol 4-hydroxylase: HELRODRAFT_121890.
3) 3,4-Dihydroxy-5-polyprenylbenzoate => 3-Methoxy-4-hydroxy-5-polyprenylbenzoate. 3,4-Dihydroxy-5-polyprenylbenzoate + S-Adenosyl-L-methionine <=> 3-Methoxy-4-hydroxy-5-polyprenylbenzoate + S-Adenosyl-L-homocysteine (R08771, EC 2.1.1.114). Catalysed by polyprenyldihydroxybenzoate methyltransferase / 3-demethylubiquinol 3-O-methyltransferase: HELRODRAFT_186006.
4) 3-Methoxy-4-hydroxy-5-polyprenylbenzoate => 2-Polyprenyl-6-methoxyphenol. 3-Methoxy-4-hydroxy-5-polyprenylbenzoate <=> 2-Polyprenyl-6-methoxyphenol + CO2 (R08772, EC 4.1.1.130). Catalysed by 4-hydroxy-3-methoxy-5-polyprenylbenzoate decarboxylase: HELRODRAFT_84100.
5) 2-Polyprenyl-6-methoxyphenol => 2-Methoxy-6-all-trans-polyprenyl-1,4-benzoquinol. 2-Polyprenyl-6-methoxyphenol + 2 Reduced [2Fe-2S] ferredoxin + Oxygen + 2 H+ <=> 2-Methoxy-6-all-trans-polyprenyl-1,4-benzoquinol + 2 Oxidized [2Fe-2S] ferredoxin + H2O (R13426, EC 1.14.15.46). Catalysed by 4-hydroxy-3-polyprenylbenzoate 5-hydroxylase / 2-methoxy-6-polyprenylphenol 4-hydroxylase: HELRODRAFT_121890.
6) 2-Methoxy-6-all-trans-polyprenyl-1,4-benzoquinol => 5-Methoxy-2-methyl-3-(all-trans-polyprenyl)benzene-1,4-diol. S-Adenosyl-L-methionine + 2-Methoxy-6-all-trans-polyprenyl-1,4-benzoquinol <=> S-Adenosyl-L-homocysteine + 5-Methoxy-2-methyl-3-(all-trans-polyprenyl)benzene-1,4-diol (R09737, EC 2.1.1.201). Catalysed by 2-methoxy-6-polyprenyl-1,4-benzoquinol methylase: HELRODRAFT_89456.
7) 5-Methoxy-2-methyl-3-(all-trans-polyprenyl)benzene-1,4-diol => 2-Polyprenyl-3-methyl-6-methoxy-1,4-benzoquinone. Reaction R13456. No gene is listed for this step.
8) 2-Polyprenyl-3-methyl-6-methoxy-1,4-benzoquinone => 2-Polyprenyl-3-methyl-5-hydroxy-6-methoxy-1,4-benzoquinone. 2-Polyprenyl-3-methyl-6-methoxy-1,4-benzoquinone + NADH + Oxygen <=> 2-Polyprenyl-3-methyl-5-hydroxy-6-methoxy-1,4-benzoquinone + NAD+ + H2O (R13408, EC 1.14.13.253). Catalysed by 3-demethoxyubiquinone 3-hydroxylase (NADH): HELRODRAFT_114997.
9) 2-Polyprenyl-3-methyl-5-hydroxy-6-methoxy-1,4-benzoquinone => Ubiquinone. 2-Polyprenyl-3-methyl-5-hydroxy-6-methoxy-1,4-benzoquinone + S-Adenosyl-L-methionine <=> Ubiquinone + S-Adenosyl-L-homocysteine (R08781, EC 2.1.1.64). Catalysed by polyprenyldihydroxybenzoate methyltransferase / 3-demethylubiquinol 3-O-methyltransferase: HELRODRAFT_186006.

Adenine ribonucleotide biosynthesis, IMP => ADP,ATP (module M00049, complete in this genome)
1) IMP => N6-(1,2-Dicarboxyethyl)-AMP. GTP + IMP + L-Aspartate <=> GDP + Orthophosphate + N6-(1,2-Dicarboxyethyl)-AMP (R01135, EC 6.3.4.4). Catalysed by adenylosuccinate synthase: HELRODRAFT_93565.
2) N6-(1,2-Dicarboxyethyl)-AMP => AMP. N6-(1,2-Dicarboxyethyl)-AMP <=> Fumarate + AMP (R01083, EC 4.3.2.2). Catalysed by adenylosuccinate lyase: HELRODRAFT_99625.
3) AMP => ADP. ATP + AMP <=> 2 ADP (R00127, EC 2.7.4.3). Catalysed by adenylate kinase: HELRODRAFT_186024, HELRODRAFT_62268, HELRODRAFT_73261, HELRODRAFT_74350, HELRODRAFT_83308; adenylate kinase: HELRODRAFT_68926; adenylate/nucleoside-diphosphate kinase: HELRODRAFT_85518. Alternatively: Nucleoside triphosphate + AMP <=> NDP + ADP (R00333, EC 2.7.4.10). Catalysed by nucleoside-triphosphate--adenylate kinase: HELRODRAFT_114439.
4) ADP => ATP. ATP + NDP <=> ADP + Nucleoside triphosphate (R00331, EC 2.7.4.6). Catalysed by nucleoside-diphosphate kinase: HELRODRAFT_185803, HELRODRAFT_186833, HELRODRAFT_68567; adenylate/nucleoside-diphosphate kinase: HELRODRAFT_85518.

Pyrimidine ribonucleotide biosynthesis, UMP => UDP/UTP,CDP/CTP (module M00052, complete in this genome)
1) UMP <=> UDP. ATP + UMP <=> ADP + UDP (R00158, EC 2.7.4.14). Catalysed by UMP-CMP kinase: HELRODRAFT_156457.
2) UDP <=> UTP. ATP + UDP <=> ADP + UTP (R00156, EC 2.7.4.6). Catalysed by nucleoside-diphosphate kinase: HELRODRAFT_185803, HELRODRAFT_186833, HELRODRAFT_68567; adenylate/nucleoside-diphosphate kinase: HELRODRAFT_85518.
3) UTP => CTP. ATP + UTP + Ammonia <=> ADP + Orthophosphate + CTP (R00571, EC 6.3.4.2). Catalysed by CTP synthase: HELRODRAFT_113471. Alternatively: ATP + UTP + L-Glutamine + H2O <=> ADP + Orthophosphate + CTP + L-Glutamate (R00573, EC 6.3.4.2). Catalysed by CTP synthase: HELRODRAFT_113471.
4) CTP <=> CDP. ATP + CDP <=> ADP + CTP (R00570, EC 2.7.4.6). Catalysed by nucleoside-diphosphate kinase: HELRODRAFT_185803, HELRODRAFT_186833, HELRODRAFT_68567; adenylate/nucleoside-diphosphate kinase: HELRODRAFT_85518.

C1-unit interconversion, eukaryotes (module M00141, complete in this genome)
1) Tetrahydrofolate => 5,10-Methylenetetrahydrofolate. 5,10-Methylenetetrahydrofolate + Glycine + H2O <=> Tetrahydrofolate + L-Serine (R00945, EC 2.1.2.1). Catalysed by glycine hydroxymethyltransferase: HELRODRAFT_95979.
2) 5,10-Methylenetetrahydrofolate <=> 5,10-Methenyltetrahydrofolate. 5,10-Methylenetetrahydrofolate + NADP+ <=> 5,10-Methenyltetrahydrofolate + NADPH (R01220, EC 1.5.1.5). Catalysed by methylenetetrahydrofolate dehydrogenase (NADP+) / methenyltetrahydrofolate cyclohydrolase / formyltetrahydrofolate synthetase: HELRODRAFT_104956. Alternatively: 5,10-Methylenetetrahydrofolate + NAD+ <=> 5,10-Methenyltetrahydrofolate + NADH (R01218, EC 1.5.1.15). Catalysed by methylenetetrahydrofolate dehydrogenase(NAD+) / 5,10-methenyltetrahydrofolate cyclohydrolase: HELRODRAFT_109971.
3) 5,10-Methenyltetrahydrofolate <=> 10-Formyltetrahydrofolate. 5,10-Methenyltetrahydrofolate + H2O <=> 10-Formyltetrahydrofolate + H+ (R01655, EC 3.5.4.9). Catalysed by methylenetetrahydrofolate dehydrogenase (NADP+) / methenyltetrahydrofolate cyclohydrolase / formyltetrahydrofolate synthetase: HELRODRAFT_104956; methylenetetrahydrofolate dehydrogenase(NAD+) / 5,10-methenyltetrahydrofolate cyclohydrolase: HELRODRAFT_109971.
4) 10-Formyltetrahydrofolate => Tetrahydrofolate. Tetrahydrofolate + Formate + ATP <=> ADP + Orthophosphate + 10-Formyltetrahydrofolate (R00943, EC 6.3.4.3). Catalysed by methylenetetrahydrofolate dehydrogenase (NADP+) / methenyltetrahydrofolate cyclohydrolase / formyltetrahydrofolate synthetase: HELRODRAFT_104956.

Coenzyme A biosynthesis, pantothenate => CoA (module M00120, complete in this genome)
1) Pantothenate => D-4'-Phosphopantothenate. ATP + Pantothenate <=> ADP + D-4'-Phosphopantothenate (R03018, EC 2.7.1.33). Catalysed by type II pantothenate kinase: HELRODRAFT_116595, HELRODRAFT_159038, HELRODRAFT_193937, HELRODRAFT_193939.
2) D-4'-Phosphopantothenate => (R)-4'-Phosphopantothenoyl-L-cysteine. ATP + D-4'-Phosphopantothenate + L-Cysteine <=> AMP + Diphosphate + (R)-4'-Phosphopantothenoyl-L-cysteine (R04230, EC 6.3.2.51). Catalysed by phosphopantothenate---cysteine ligase (ATP): HELRODRAFT_142989.
3) (R)-4'-Phosphopantothenoyl-L-cysteine => Pantetheine 4'-phosphate. (R)-4'-Phosphopantothenoyl-L-cysteine <=> Pantetheine 4'-phosphate + CO2 (R03269, EC 4.1.1.36). Catalysed by phosphopantothenoylcysteine decarboxylase: HELRODRAFT_70216.
4) Pantetheine 4'-phosphate => Dephospho-CoA. ATP + Pantetheine 4'-phosphate <=> Diphosphate + Dephospho-CoA (R03035, EC 2.7.7.3). Catalysed by phosphopantetheine adenylyltransferase / dephospho-CoA kinase: HELRODRAFT_82715.
5) Dephospho-CoA => CoA. ATP + Dephospho-CoA <=> ADP + CoA (R00130, EC 2.7.1.24). Catalysed by phosphopantetheine adenylyltransferase / dephospho-CoA kinase: HELRODRAFT_82715.

Molybdenum cofactor biosynthesis, GTP => molybdenum cofactor (module M00880, complete in this genome)
1) GTP => (8S)-3',8-Cyclo-7,8-dihydroguanosine 5'-triphosphate. GTP + S-Adenosyl-L-methionine + Reduced acceptor <=> (8S)-3',8-Cyclo-7,8-dihydroguanosine 5'-triphosphate + 5'-Deoxyadenosine + L-Methionine + Acceptor (R09394, EC 4.1.99.22). Catalysed by GTP 3',8-cyclase / cyclic pyranopterin monophosphate synthase: HELRODRAFT_187989.
2) (8S)-3',8-Cyclo-7,8-dihydroguanosine 5'-triphosphate => Precursor Z. (8S)-3',8-Cyclo-7,8-dihydroguanosine 5'-triphosphate + H2O <=> Precursor Z + Diphosphate (R11372, EC 4.6.1.17). Catalysed by GTP 3',8-cyclase / cyclic pyranopterin monophosphate synthase: HELRODRAFT_187989.
3) Precursor Z => Molybdopterin. Precursor Z + 2 Thiocarboxy-[sulfur-carrier protein] <=> Molybdopterin + 2 Sulfur-carrier protein (R09395, EC 2.8.1.12). Catalysed by molybdopterin synthase catalytic subunit: HELRODRAFT_71670.
4) Molybdopterin => Adenylated molybdopterin. ATP + Molybdopterin <=> Diphosphate + Adenylated molybdopterin (R09726, EC 2.7.7.75). Catalysed by gephyrin: HELRODRAFT_74817.
5) Adenylated molybdopterin => Molybdoenzyme molybdenum cofactor. Adenylated molybdopterin + Molybdate <=> Molybdoenzyme molybdenum cofactor + AMP + H2O (R09735, EC 2.10.1.1). Catalysed by gephyrin: HELRODRAFT_74817.

Lipoic acid biosynthesis, animals and bacteria, octanoyl-ACP => dihydrolipoyl-H => dihydrolipoyl-E2 (module M00883, complete in this genome)
1) Octanoyl-[acp] => [Glycine cleavage system H]-N6-octanoyl-L-lysine. Octanoyl-[acp] + Glycine cleavage system H <=> [Glycine cleavage system H]-N6-octanoyl-L-lysine + Acyl-carrier protein (R12428, EC 2.3.1.181). Catalysed by lipoyl(octanoyl) transferase 2: HELRODRAFT_74196.
2) [Glycine cleavage system H]-N6-octanoyl-L-lysine => Dihydrolipoylprotein. [Glycine cleavage system H]-N6-octanoyl-L-lysine + [Fe-S] cluster scaffold protein carrying a [4Fe-4S]2+ cluster + 2 S-Adenosyl-L-methionine + 2 Reduced [2Fe-2S] ferredoxin + 8 H+ <=> Dihydrolipoylprotein + [Fe-S] cluster scaffold protein + 2 Hydrogen sulfide + 4 Fe2+ + 2 L-Methionine + 2 5'-Deoxyadenosine + 2 Oxidized [2Fe-2S] ferredoxin (R12424, EC 2.8.1.8). Catalysed by lipoyl synthase: HELRODRAFT_185116.
3) Dihydrolipoylprotein => Enzyme N6-(dihydrolipoyl)lysine. Dihydrolipoylprotein + Lipoyl-carrier protein E2 <=> Glycine cleavage system H + Enzyme N6-(dihydrolipoyl)lysine (R12432, EC 2.3.1.204). Catalysed by lipoyltransferase 1: HELRODRAFT_185669.

Glutathione biosynthesis, glutamate => glutathione (module M00118, complete in this genome)
1) L-Glutamate => gamma-L-Glutamyl-L-cysteine. ATP + L-Glutamate + L-Cysteine <=> ADP + Orthophosphate + gamma-L-Glutamyl-L-cysteine (R00894, EC 6.3.2.2). Catalysed by glutamate---cysteine ligase catalytic subunit: HELRODRAFT_76604; glutamate---cysteine ligase regulatory subunit: HELRODRAFT_67967.
2) gamma-L-Glutamyl-L-cysteine => Glutathione. ATP + gamma-L-Glutamyl-L-cysteine + Glycine <=> ADP + Orthophosphate + Glutathione (R00497, EC 6.3.2.3). Catalysed by glutathione synthase: HELRODRAFT_157658.

De novo pyrimidine biosynthesis, glutamine (+ PRPP) => UMP (module M00051, partly present)
1) L-Glutamine => Carbamoyl phosphate. 2 ATP + L-Glutamine + HCO3- + H2O <=> 2 ADP + Orthophosphate + L-Glutamate + Carbamoyl phosphate (R00575, EC 6.3.5.5). Catalysed by carbamoyl-phosphate synthase / aspartate carbamoyltransferase / dihydroorotase: HELRODRAFT_186717.
2) Carbamoyl phosphate => N-Carbamoyl-L-aspartate. Carbamoyl phosphate + L-Aspartate <=> Orthophosphate + N-Carbamoyl-L-aspartate (R01397, EC 2.1.3.2). Catalysed by carbamoyl-phosphate synthase / aspartate carbamoyltransferase / dihydroorotase: HELRODRAFT_186717.
3) N-Carbamoyl-L-aspartate => (S)-Dihydroorotate. (S)-Dihydroorotate + H2O <=> N-Carbamoyl-L-aspartate (R01993, EC 3.5.2.3). Catalysed by carbamoyl-phosphate synthase / aspartate carbamoyltransferase / dihydroorotase: HELRODRAFT_186717.
4) (S)-Dihydroorotate => Orotate. (S)-Dihydroorotate + Quinone <=> Orotate + Hydroquinone (R01868, EC 1.3.5.2). Catalysed by dihydroorotate dehydrogenase: HELRODRAFT_101454.
5) Orotate + 5-Phospho-alpha-D-ribose 1-diphosphate => Orotidine 5'-phosphate. Orotidine 5'-phosphate + Diphosphate <=> Orotate + 5-Phospho-alpha-D-ribose 1-diphosphate (R01870, EC 2.4.2.10). Catalysed by uridine monophosphate synthetase: HELRODRAFT_185115.
6) Orotidine 5'-phosphate => UMP. Orotidine 5'-phosphate <=> UMP + CO2 (R00965, EC 4.1.1.23). Catalysed by uridine monophosphate synthetase: HELRODRAFT_185115.

Heme biosynthesis, bacteria, glutamyl-tRNA => coproporphyrin III => heme (module M00926, partly present)
1) L-Glutamyl-tRNA(Glu) => (S)-4-Amino-5-oxopentanoate. Reaction R04109. No gene is listed for this step.
2) (S)-4-Amino-5-oxopentanoate => 5-Aminolevulinate. Reaction R02272. No gene is listed for this step.
3) 5-Aminolevulinate => Porphobilinogen. Reaction R00036 (HELRODRAFT_185301), as in step 2 of module M00868.
4) Porphobilinogen => Hydroxymethylbilane. Reaction R00084 (HELRODRAFT_156805), as in step 3 of module M00868.
5) Hydroxymethylbilane => Uroporphyrinogen III. Reaction R03165 (HELRODRAFT_164780), as in step 4 of module M00868.
6) Uroporphyrinogen III => Coproporphyrinogen III. Reaction R03197 (HELRODRAFT_191893), as in step 5 of module M00868.
7) Coproporphyrinogen III => Coproporphyrin III. Coproporphyrinogen III + 3 Oxygen <=> Coproporphyrin III + 3 Hydrogen peroxide (R04178, EC 1.3.3.15). Catalysed by protoporphyrinogen/coproporphyrinogen III oxidase: HELRODRAFT_110634.
8) Coproporphyrin III => Fe-coproporphyrin III. Fe-coproporphyrin III + 2 H+ <=> Coproporphyrin III + Fe2+ (R11329, EC 4.99.1.9). Catalysed by protoporphyrin/coproporphyrin ferrochelatase: HELRODRAFT_69010.
9) Fe-coproporphyrin III => Heme. Reaction R11522. No gene is listed for this step.

NAD biosynthesis, aspartate => quinolinate => NAD (module M00115, partly present)
1) L-Aspartate => Iminoaspartate. L-Aspartate + NAD+ <=> Iminoaspartate + NADH + H+ (R07410, EC 1.4.1.21). Catalysed by aspartate dehydrogenase: HELRODRAFT_103179. Alternatively: L-Aspartate + NADP+ <=> Iminoaspartate + NADPH + H+ (R07407, EC 1.4.1.21). Catalysed by aspartate dehydrogenase: HELRODRAFT_103179.
2) Iminoaspartate => Quinolinate. Reaction R04292. No gene is listed for this step.
3) Quinolinate => Nicotinate D-ribonucleotide. Reaction R03348 (HELRODRAFT_155947), as in step 7 of module M00912.
4) Nicotinate D-ribonucleotide => Deamino-NAD+. Reaction R03005 (HELRODRAFT_113251), as in step 8 of module M00912.
5) Deamino-NAD+ => NAD+. Reaction R00257 (HELRODRAFT_191543), as in step 9 of module M00912.

Ascorbate biosynthesis, animals, glucose-1P => ascorbate (module M00129, partly present)
1) D-Glucose 1-phosphate => UDP-glucose. UTP + D-Glucose 1-phosphate <=> Diphosphate + UDP-glucose (R00289, EC 2.7.7.9). Catalysed by UTP--glucose-1-phosphate uridylyltransferase: HELRODRAFT_186577.
2) UDP-glucose => UDP-glucuronate. UDP-glucose + H2O + 2 NAD+ <=> UDP-glucuronate + 2 NADH + 2 H+ (R00286, EC 1.1.1.22). Catalysed by UDPglucose 6-dehydrogenase: HELRODRAFT_90436.
3) UDP-glucuronate => beta-D-Glucuronoside. UDP-glucuronate + ROH <=> UDP + beta-D-Glucuronoside (R01383, EC 2.4.1.17). Catalysed by glucuronosyltransferase: HELRODRAFT_112580, HELRODRAFT_154876, HELRODRAFT_174541, HELRODRAFT_81526.
4) beta-D-Glucuronoside => D-Glucuronate. Reaction R01478. No gene is listed for this step.
5) D-Glucuronate => L-Gulonate. L-Gulonate + NADP+ <=> D-Glucuronate + NADPH + H+ (R01481, EC 1.1.1.2). Catalysed by alcohol dehydrogenase (NADP+): HELRODRAFT_101948, HELRODRAFT_90848.
6) L-Gulonate => L-Gulono-1,4-lactone. Reaction R02933. No gene is listed for this step.
7) L-Gulono-1,4-lactone => Ascorbate. Reaction R03184 then R00647 or R10053. No gene is listed for this step.

Lipoic acid biosynthesis, plants and bacteria, octanoyl-ACP => dihydrolipoyl-E2/H (module M00881, partly present)
1) Octanoyl-[acp] => [Lipoyl-carrier protein E2]-N6-octanoyl-L-lysine. Octanoyl-[acp] + Lipoyl-carrier protein E2 <=> [Lipoyl-carrier protein E2]-N6-octanoyl-L-lysine + Acyl-carrier protein (R12427, EC 2.3.1.181). Catalysed by lipoyltransferase 1: HELRODRAFT_185669.
2) [Lipoyl-carrier protein E2]-N6-octanoyl-L-lysine => Enzyme N6-(dihydrolipoyl)lysine. [Lipoyl-carrier protein E2]-N6-octanoyl-L-lysine + [Fe-S] cluster scaffold protein carrying a [4Fe-4S]2+ cluster + 2 S-Adenosyl-L-methionine + 2 Reduced [2Fe-2S] ferredoxin + 8 H+ <=> Enzyme N6-(dihydrolipoyl)lysine + [Fe-S] cluster scaffold protein + 2 Hydrogen sulfide + 4 Fe2+ + 2 L-Methionine + 2 5'-Deoxyadenosine + 2 Oxidized [2Fe-2S] ferredoxin (R12423, EC 2.8.1.8). Catalysed by lipoyl synthase: HELRODRAFT_185116.
3) From the substrate of step 1: Octanoyl-[acp] => [Glycine cleavage system H]-N6-octanoyl-L-lysine. Reaction R12428 (HELRODRAFT_74196), as in step 1 of module M00883.
4) [Glycine cleavage system H]-N6-octanoyl-L-lysine => Dihydrolipoylprotein. Reaction R12424 (HELRODRAFT_185116), as in step 2 of module M00883.

Further reactions
- L-Glutamate => L-Glutamyl-tRNA(Glu). tRNA(Glu) + L-Glutamate + ATP <=> L-Glutamyl-tRNA(Glu) + Diphosphate + AMP (R05578, EC 6.1.1.17). Catalysed by glutamyl-tRNA synthetase: HELRODRAFT_113813; bifunctional glutamyl/prolyl-tRNA synthetase: HELRODRAFT_78758.
- Malonyl-[acp] methyl ester => 3-Ketoglutaryl-[acp] methyl ester. Malonyl-[acp] methyl ester + Malonyl-[acyl-carrier protein] <=> 3-Ketoglutaryl-[acp] methyl ester + CO2 + Acyl-carrier protein (R10115, EC 2.3.1.179). Catalysed by 3-oxoacyl-[acyl-carrier-protein] synthase II: HELRODRAFT_185244.
- Glutaryl-[acp] methyl ester => 3-Ketopimeloyl-[acp] methyl ester. Glutaryl-[acp] methyl ester + Malonyl-[acyl-carrier protein] <=> 3-Ketopimeloyl-[acp] methyl ester + CO2 + Acyl-carrier protein (R10119, EC 2.3.1.179). Catalysed by 3-oxoacyl-[acyl-carrier-protein] synthase II: HELRODRAFT_185244.
- Riboflavin => FMN. ATP + Riboflavin <=> ADP + FMN (R00549, EC 2.7.1.26). Catalysed by riboflavin kinase: HELRODRAFT_67925.
- FMN => FAD. ATP + FMN <=> Diphosphate + FAD (R00161, EC 2.7.7.2). Catalysed by FAD synthetase: HELRODRAFT_76281.
- Cob(II)yrinate a,c diamide => Adenosyl cobyrinate a,c diamide. 2 ATP + 2 Cob(II)yrinate a,c diamide + [Reduced NADPH---hemoprotein reductase] <=> 2 Triphosphate + 2 Adenosyl cobyrinate a,c diamide + [Oxidized NADPH---hemoprotein reductase] (R12184, EC 2.5.1.17). Catalysed by cob(I)alamin adenosyltransferase: HELRODRAFT_109895.
- D-Fructose 6-phosphate => D-Mannose 6-phosphate. D-Mannose 6-phosphate <=> D-Fructose 6-phosphate (R00772, EC 5.3.1.8). Catalysed by mannose-6-phosphate isomerase: HELRODRAFT_166495.
- D-Mannose 6-phosphate <=> D-Mannose 1-phosphate (R01818, EC 5.4.2.8). Catalysed by phosphomannomutase: HELRODRAFT_157435.
- D-Mannose 1-phosphate => GDP-mannose. GTP + D-Mannose 1-phosphate <=> Diphosphate + GDP-mannose (R00885, EC 2.7.7.13). Catalysed by mannose-1-phosphate guanylyltransferase: HELRODRAFT_106916, HELRODRAFT_185698.
- Dihydropteroate => Dihydrofolate. ATP + Dihydropteroate + L-Glutamate <=> ADP + Orthophosphate + Dihydrofolate (R02237, EC 6.3.2.17). Catalysed by folylpolyglutamate synthase: HELRODRAFT_64438.
- Pyridoxine phosphate => Pyridoxal phosphate. Pyridoxine phosphate + Oxygen <=> Hydrogen peroxide + Pyridoxal phosphate (R00278, EC 1.4.3.5). Catalysed by pyridoxamine 5'-phosphate oxidase: HELRODRAFT_73175.
- Thiamin monophosphate => Thiamine. Thiamin monophosphate + H2O <=> Thiamine + Orthophosphate (R02135, EC 3.1.3.1). Catalysed by alkaline phosphatase: HELRODRAFT_185068, HELRODRAFT_67985.
- Thiamine => Thiamin diphosphate. ATP + Thiamine <=> AMP + Thiamin diphosphate (R00619, EC 2.7.6.2). Catalysed by thiamine pyrophosphokinase: HELRODRAFT_68923.
- L-Valine <=> 3-Methyl-2-oxobutanoic acid. L-Valine + 2-Oxoglutarate <=> 3-Methyl-2-oxobutanoic acid + L-Glutamate (R01214, EC 2.6.1.42). Catalysed by branched-chain amino acid aminotransferase: HELRODRAFT_68641.
- 3-Aminopropanal => beta-Alanine. 3-Aminopropanal + NAD+ + H2O <=> beta-Alanine + NADH + H+ (R00904, EC 1.2.1.3). Catalysed by aldehyde dehydrogenase (NAD+): HELRODRAFT_187499, HELRODRAFT_194011, HELRODRAFT_97056.
- 7,8-Dihydroneopterin 3'-triphosphate => 7,8-Dihydroneopterin. 7,8-Dihydroneopterin 3'-triphosphate + 3 H2O <=> 7,8-Dihydroneopterin + 3 Orthophosphate (R04620, EC 3.1.3.1). Catalysed by alkaline phosphatase: HELRODRAFT_185068, HELRODRAFT_67985.
- Vitamin K1 epoxide => Phylloquinone. Phylloquinone + Oxidized dithiothreitol + H2O <=> Vitamin K1 epoxide + Dithiothreitol (R03511, EC 1.17.4.4). Catalysed by vitamin-K-epoxide reductase (warfarin-sensitive): HELRODRAFT_88258.
- Heme => Heme O. Heme + H2O + trans,trans-Farnesyl diphosphate <=> Heme O + Diphosphate (R07411, EC 2.5.1.141). Catalysed by heme o synthase: HELRODRAFT_85716, HELRODRAFT_85763.
- Heme O => Heme A. Heme O + H2O + 2 Acceptor <=> Heme A + 2 Reduced acceptor (R07412, EC 1.17.99.9). Catalysed by heme a synthase: HELRODRAFT_87016.
- GTP => 7,8-Dihydroneopterin 3'-triphosphate. GTP + H2O <=> 7,8-Dihydroneopterin 3'-triphosphate + Formate (R00424, EC 3.5.4.16). Catalysed by GTP cyclohydrolase IA: HELRODRAFT_187204.
- 7,8-Dihydroneopterin 3'-triphosphate => 6-Pyruvoyltetrahydropterin. 7,8-Dihydroneopterin 3'-triphosphate <=> 6-Pyruvoyltetrahydropterin + Triphosphate (R04286, EC 4.2.3.12). Catalysed by 6-pyruvoyltetrahydropterin/6-carboxytetrahydropterin synthase: HELRODRAFT_72348.
- 6-Pyruvoyltetrahydropterin => Tetrahydrobiopterin. Tetrahydrobiopterin + 2 NADP+ <=> 6-Pyruvoyltetrahydropterin + 2 NADPH + 2 H+ (R08208, EC 1.1.1.153). Catalysed by sepiapterin reductase: HELRODRAFT_90077.
- 2,3-Epoxymenaquinone => Menaquinone. 2,3-Epoxymenaquinone + Dithiothreitol <=> Menaquinone + Oxidized dithiothreitol + H2O (R09992, EC 1.17.4.4). Catalysed by vitamin-K-epoxide reductase (warfarin-sensitive): HELRODRAFT_88258.
- NAD+ => NADP+. ATP + NAD+ <=> ADP + NADP+ (R00104, EC 2.7.1.23). Catalysed by NAD+ kinase: HELRODRAFT_122130, HELRODRAFT_187858.
- Tetrahydrofolate <=> THF-L-glutamate. ATP + Tetrahydrofolate + L-Glutamate <=> ADP + Orthophosphate + THF-L-glutamate (R00942, EC 6.3.2.17). Catalysed by folylpolyglutamate synthase: HELRODRAFT_64438.
- Enzyme N6-(dihydrolipoyl)lysine <=> Enzyme N6-(lipoyl)lysine. Enzyme N6-(dihydrolipoyl)lysine + NAD+ <=> Enzyme N6-(lipoyl)lysine + NADH + H+ (R07618, EC 1.8.1.4). Catalysed by dihydrolipoyl dehydrogenase: HELRODRAFT_184998.
- Pyridoxal <=> Pyridoxal phosphate. ATP + Pyridoxal <=> ADP + Pyridoxal phosphate (R00174, EC 2.7.1.35). Catalysed by pyridoxine kinase: HELRODRAFT_116539.
- L-Methionine => S-Adenosyl-L-methionine. Orthophosphate + Diphosphate + S-Adenosyl-L-methionine <=> ATP + L-Methionine + H2O (R00177, EC 2.5.1.6). Catalysed by S-adenosylmethionine synthetase: HELRODRAFT_185764.
- Nicotinate => Nicotinate D-ribonucleotide. Nicotinate D-ribonucleotide + Diphosphate + ADP + Orthophosphate <=> Nicotinate + 5-Phospho-alpha-D-ribose 1-diphosphate + ATP + H2O + H+ (R01724, EC 6.3.4.21). Catalysed by nicotinate phosphoribosyltransferase: HELRODRAFT_112333.
- Cob(I)alamin => Cobamide coenzyme. ATP + Cob(I)alamin <=> Triphosphate + Cobamide coenzyme (R01492, EC 2.5.1.17). Catalysed by cob(I)alamin adenosyltransferase: HELRODRAFT_109895.
- Pyridoxine <=> Pyridoxine phosphate. ATP + Pyridoxine <=> ADP + Pyridoxine phosphate (R01909, EC 2.7.1.35). Catalysed by pyridoxine kinase: HELRODRAFT_116539.
- Retinol <=> Retinal. Retinol + NAD+ <=> Retinal + NADH + H+ (R02124, EC 1.1.1.105). Catalysed by all-trans-retinol dehydrogenase (NAD+): HELRODRAFT_175156.
- 3-(4-Hydroxyphenyl)pyruvate => Homogentisate. 3-(4-Hydroxyphenyl)pyruvate + Oxygen <=> Homogentisate + CO2 (R02521, EC 1.13.11.27). Catalysed by 4-hydroxyphenylpyruvate dioxygenase: HELRODRAFT_186092.
- L-Cysteine => [Enzyme]-S-sulfanylcysteine. [Enzyme]-cysteine + L-Cysteine <=> [Enzyme]-S-sulfanylcysteine + L-Alanine (R07460, EC 2.8.1.7). Catalysed by cysteine desulfurase: HELRODRAFT_162338.
- Retinol <=> Retinal. Retinol + NADP+ <=> Retinal + NADPH + H+ (R08379, EC 1.1.1.300). Catalysed by retinol dehydrogenase 12: HELRODRAFT_109820, HELRODRAFT_168674, HELRODRAFT_185285.
- THF-polyglutamate <=> THF-polyglutamate. ATP + THF-polyglutamate(n) + L-Glutamate <=> ADP + Orthophosphate + THF-polyglutamate(n+1) (R04241, EC 6.3.2.17). Catalysed by folylpolyglutamate synthase: HELRODRAFT_64438.

Modules complete in this genome
- Ubiquinone biosynthesis, eukaryotes, 4-hydroxybenzoate + polyprenyl-PP => ubiquinone (M00128)
- Adenine ribonucleotide biosynthesis, IMP => ADP,ATP (M00049)
- Pyrimidine ribonucleotide biosynthesis, UMP => UDP/UTP,CDP/CTP (M00052)
- C1-unit interconversion, eukaryotes (M00141)
- Glutathione biosynthesis, glutamate => glutathione (M00118)
- Coenzyme A biosynthesis, pantothenate => CoA (M00120)
- Heme biosynthesis, animals and fungi, glycine => heme (M00868)
- Tetrahydrobiopterin biosynthesis, GTP => BH4 (M00842)
- Lipoic acid biosynthesis, eukaryotes, octanoyl-ACP => dihydrolipoyl-H (M00882)
- Lipoic acid biosynthesis, animals and bacteria, octanoyl-ACP => dihydrolipoyl-H => dihydrolipoyl-E2 (M00883)
- Molybdenum cofactor biosynthesis, GTP => molybdenum cofactor (M00880)
- NAD biosynthesis, tryptophan => quinolinate => NAD (M00912)
